De Novo Triacylglycerol Biosynthesis TG(14:1(9Z)/24:1(15Z)/18:3(6Z,9Z,12Z)) (SMP0154272, PW155941)

Organism: Bos taurus
Category: Metabolite Pathway / Metabolic
Propagated by homology from SMP0020928

Reactions among these elements
1. Dihydroxyacetone phosphate + NADH => Glycerol 3-phosphate + NAD; enzyme: Glycerol-3-phosphate dehydrogenase [NAD(+)], cytoplasmic (GPD1)
2. Myristoleoyl-CoA + Glycerol 3-phosphate => Coenzyme A + LysoPA(14:1(9Z)/0:0); enzyme: Glycerol-3-phosphate acyltransferase (GNPAT)
3. LysoPA(14:1(9Z)/0:0) + Nervonoyl-CoA => Coenzyme A + PA(14:1(9Z)/24:1(15Z)); enzyme: 1-Acyl-sn-glycerol-3-phosphate acyltransferase (AGPAT1)
4. PA(14:1(9Z)/24:1(15Z)) + Water => DG(14:1(9Z)/24:1(15Z)/0:0) + Phosphate; enzyme: Phosphatidate phosphatase
5. DG(14:1(9Z)/24:1(15Z)/0:0) + γ-Linolenoyl-CoA => TG(14:1(9Z)/24:1(15Z)/18:3(6Z,9Z,12Z)) + Coenzyme A; enzyme: Diacylglycerol O-acyltransferase

Proteins
Glycerol-3-phosphate dehydrogenase [NAD(+)], cytoplasmic (GPD1, Q5EA88)

Metabolites
Coenzyme A; DG(14:1(9Z)/24:1(15Z)/0:0); Dihydroxyacetone phosphate; Glycerol 3-phosphate; Hydrogen Ion; LysoPA(14:1(9Z)/0:0); Myristoleoyl-CoA; NAD; NADH; Nervonoyl-CoA; PA(14:1(9Z)/24:1(15Z)); Phosphate; TG(14:1(9Z)/24:1(15Z)/18:3(6Z,9Z,12Z)); Water; γ-Linolenoyl-CoA

Summary
A triglyceride (TG, triacylglycerol, TAG, or triacylglyceride) is an ester derived from glycerol and three fatty acids. Triglycerides are the main constituents of body fat in humans and other animals, as well as vegetable fat. They are also present in the blood to enable the bidirectional transference of adipose fat and blood glucose from the liver, and are a major component of human skin oils. (Wikipedia) De novo biosynthesis of triglycerides is also known as the phosphatidic acid pathway, and it is mainly associated with the liver and adipose tissue. All membrane-localized enzymes are coloured dark green in the image. First, dihydroxyacetone phosphate (or glycerone phosphate) from glycolysis is used by the cytosolic enzyme glycerol-3-phosphate dehydrogenase [NAD(+)] to synthesize sn-glycerol 3-phosphate. Second, the mitochondrial outer membrane enzyme glycerol-3-phosphate acyltransferase esterifies an acyl-group to the sn-1 position of sn-glycerol 3-phosphate to form 1-acyl-sn-glycerol 3-phosphate (lysophosphatidic acid or LPA). The next three steps are localized to the endoplasmic reticulum membrane. The enzyme 1-acyl-sn-glycerol-3-phosphate acyltransferase converts LPA into phosphatidic acid (1,2-diacyl-sn-glycerol 3-phosphate) by esterifying an acyl-group to the sn-2 position of the glycerol backbone. Next, magnesium-dependent phosphatidate phosphatase catalyzes the conversion of phosphatidic acid into diacylglycerol. Last, the enzyme diacylglycerol O-acyltransferase synthesizes triacylglycerol from diacylglycerol and a fatty acyl-CoA.

References
PMID 16305752, PMID 16276094, PMID 11860120, PMID 19393038, PMID 11827942, PMID 12077321